Pathway: Other glycan degradation - Burkholderia gladioli BSR3
KEGG pathway bgd00511
Organism: Burkholderia gladioli BSR3 (Prokaryotes > Bacteria > Betaproteobacteria > Burkholderia)
The steps and any description are KEGG's general ones. This genome's genes are matched to them by orthology.
Only part of this genome's gene assignments is listed here.
Class: Metabolism > Glycan biosynthesis and metabolism

## Genes
* bgla_1g01550: coagulation factor 5/8 type domain protein [K01190; EC 3.2.1.23]
* bgla_1g08220: Beta-N-acetylhexosaminidase [K12373; EC 3.2.1.52]
